A KEGG organism pathway
Organism: Shigella flexneri 2003036 (Prokaryotes > Bacteria > Enterobacteria > Shigella)
The steps and any description are KEGG's general ones. This genome's genes are matched to them by orthology.

[Reaction sequence 1]
(1) D-Glucose 1-phosphate => dTDP-glucose. dTTP + D-Glucose 1-phosphate <=> Diphosphate + dTDP-glucose (R02328, EC 2.7.7.24). Catalysed by glucose-1-phosphate thymidylyltransferase: SFy_2986, SFy_5516.
(2) dTDP-glucose => dTDP-4-oxo-6-deoxy-D-glucose. dTDP-glucose <=> dTDP-4-oxo-6-deoxy-D-glucose + H2O (R06513, EC 4.2.1.46). Catalysed by dTDP-glucose 4,6-dehydratase: SFy_2989, SFy_5515.
(3) dTDP-4-oxo-6-deoxy-D-glucose <=> dTDP-4-dehydro-beta-L-rhamnose (R06514, EC 5.1.3.13). Catalysed by dTDP-4-dehydrorhamnose 3,5-epimerase: SFy_2985.
(4) dTDP-4-dehydro-beta-L-rhamnose => dTDP-L-rhamnose. dTDP-L-rhamnose + NADP+ <=> dTDP-4-dehydro-beta-L-rhamnose + NADPH + H+ (R02777, EC 1.1.1.133). Catalysed by dTDP-4-dehydrorhamnose reductase: SFy_2988.

[Further reactions]
* D-Glucose 1-phosphate <=> D-Glucose 6-phosphate (R08639, EC 5.4.2.2). Catalysed by phosphoglucomutase: SFy_0818.
* 1D-myo-Inositol 3-phosphate => myo-Inositol. 1D-myo-Inositol 3-phosphate + H2O <=> myo-Inositol + Orthophosphate (R01187, EC 3.1.3.25). Catalysed by myo-inositol-1(or 4)-monophosphatase: SFy_3666.
* D-Glucose => D-Glucose 6-phosphate. ATP + D-Glucose <=> ADP + D-Glucose 6-phosphate (R00299, EC 2.7.1.2). Catalysed by glucokinase: SFy_3482.

[Compounds on the reference map, across all species]
D-Glucose; D-Glucose 6-phosphate; D-Glucose 1-phosphate; myo-Inositol; Streptomycin; dTDP-4-dehydro-beta-L-rhamnose; 2,4,6/3,5-Pentahydroxycyclohexanone; dTDP-glucose; Streptidine 6-phosphate; Streptomycin 6-phosphate; 1-Amino-1-deoxy-scyllo-inositol; Dihydrostreptomycin 6-phosphate; 1-Amino-1-deoxy-scyllo-inositol 4-phosphate; 1-Guanidino-1-deoxy-scyllo-inositol 4-phosphate; 1D-1-Guanidino-3-amino-1,3-dideoxy-scyllo-inositol; dTDP-L-rhamnose; dTDP-L-dihydrostreptose; 1D-myo-Inositol 3-phosphate; 1-Guanidino-1-deoxy-scyllo-inositol; 1D-1-Guanidino-1-deoxy-3-dehydro-scyllo-inositol; O-(1->4)-alpha-L-Dihydrostreptosyl-streptidine 6-phosphate; NDP-N-methyl-L-glucosamine; N1-Amidinostreptamine 6-phosphate; dTDP-4-oxo-6-deoxy-D-glucose

The pathway described above: Streptomycin biosynthesis - Shigella flexneri 2003036
KEGG pathway sfn00521
Class: Metabolism > Biosynthesis of other secondary metabolites

Streptomycin is an aminocyclitol-aminoglycoside antibiotic produced by Streptomyces griseus. Streptomycin consists of aminocyclitol (streptidine), 6-deoxyhexose (streptose), and N-methyl-L-glucosamine moieties, which are formed by independent biosynthetic pathways. All of the moieties are derived from D-glucose. The streptidine moiety is synthesized via myo-inositol, which is then oxidized at C-1 and transaminated to give scyllo-inosamine. After phosphorylation, the compound is transamidinated by arginine. The same procedure is repeated at the C-3 position. The streptose moiety is made from D-glucose via a dTDP-glucose pathway. The exact biosynthetic route for the N-methyl-L-glucosamine moiety is unknown, though the biosynthetic gene cluster have been proposed.

[Modules complete in this genome]
* dTDP-L-Rha biosynthesis, Glc-1P => dTDP-L-Rha (M00793)

[Related pathways]
* Polyketide sugar unit biosynthesis
